Ribosome - Wolbachia endosymbiont of Oryzaephilus surinamensis
KEGG pathway ssiv03010
Organism: Wolbachia endosymbiont of Oryzaephilus surinamensis (Prokaryotes > Bacteria > Alphaproteobacteria > Wolbachia)
Projected from a reference pathway through KEGG orthologs, so not all of it need apply to this organism.
Class: Genetic Information Processing > Translation

Genes
* MJ631_04815: 30S ribosomal protein S1 [K02945]
* rpsB (MJ631_03775): 30S ribosomal protein S2 [K02967]
* rpsC (MJ631_04135): 30S ribosomal protein S3 [K02982]
* rpsD (MJ631_03530): 30S ribosomal protein S4 [K02986]
* rpsE (MJ631_04080): 30S ribosomal protein S5 [K02988]
* rpsF (MJ631_06740): 30S ribosomal protein S6 [K02990]
* rpsG (MJ631_07890): 30S ribosomal protein S7 [K02992]
* rpsH (MJ631_04095): 30S ribosomal protein S8 [K02994]
* rpsI (MJ631_06475): 30S ribosomal protein S9 [K02996]
* rpsJ (MJ631_04170): 30S ribosomal protein S10 [K02946]
* rpsK (MJ631_04055): 30S ribosomal protein S11 [K02948]
* rpsL (MJ631_07885): 30S ribosomal protein S12 [K02950]
* rpsM (MJ631_04060): 30S ribosomal protein S13 [K02952]
* rpsN (MJ631_04100): 30S ribosomal protein S14 [K02954]
* rpsO (MJ631_06205): 30S ribosomal protein S15 [K02956]
* rpsP (MJ631_00170): 30S ribosomal protein S16 [K02959]
* rpsQ (MJ631_04120): 30S ribosomal protein S17 [K02961]
* rpsR (MJ631_06735): 30S ribosomal protein S18 [K02963]
* rpsS (MJ631_04145): 30S ribosomal protein S19 [K02965]
* rpsT (MJ631_05925): 30S ribosomal protein S20 [K02968]
* rpsU (MJ631_05815): 30S ribosomal protein S21 [K02970]
* rplA (MJ631_07925): 50S ribosomal protein L1 [K02863]
* rplB (MJ631_04150): 50S ribosomal protein L2 [K02886]
* rplC (MJ631_04165): 50S ribosomal protein L3 [K02906]
* rplD (MJ631_04160): 50S ribosomal protein L4 [K02926]
* rplE (MJ631_04105): 50S ribosomal protein L5 [K02931]
* rplF (MJ631_04090): 50S ribosomal protein L6 [K02933]
* rplL (MJ631_07935): 50S ribosomal protein L7/L12 [K02935]
* rplI (MJ631_06730): 50S ribosomal protein L9 [K02939]
* rplJ (MJ631_07930): 50S ribosomal protein L10 [K02864]
* MJ631_07920: 50S ribosomal protein L11 [K02867]
* rplM (MJ631_06470): 50S ribosomal protein L13 [K02871]
* rplN (MJ631_04115): 50S ribosomal protein L14 [K02874]
* rplO (MJ631_04075): 50S ribosomal protein L15 [K02876]
* rplP (MJ631_04130): 50S ribosomal protein L16 [K02878]
* rplQ (MJ631_04045): 50S ribosomal protein L17 [K02879]
* rplR (MJ631_04085): 50S ribosomal protein L18 [K02881]
* rplT (MJ631_06765): 50S ribosomal protein L20 [K02887]
* rplU (MJ631_04310): 50S ribosomal protein L21 [K02888]
* rplV (MJ631_04140): 50S ribosomal protein L22 [K02890]
* MJ631_04155: 50S ribosomal protein L23 [K02892]
* rplX (MJ631_04110): 50S ribosomal protein L24 [K02895]
* MJ631_05060: 50S ribosomal protein L25/general stress protein Ctc [K02897]
* rpmA (MJ631_04305): 50S ribosomal protein L27 [K02899]
* rpmB (MJ631_03550): 50S ribosomal protein L28 [K02902]
* rpmC (MJ631_04125): 50S ribosomal protein L29 [K02904]
* rpmE (MJ631_06820): 50S ribosomal protein L31 [K02909]
* rpmF (MJ631_04880): 50S ribosomal protein L32 [K02911]
* rpmG (MJ631_02605): 50S ribosomal protein L33 [K02913]
* rpmH (MJ631_04230): 50S ribosomal protein L34 [K02914]
* rpmI (MJ631_06770): 50S ribosomal protein L35 [K02916]
* ykgO (MJ631_00345): type B 50S ribosomal protein L36 [K02919]
* MJ631_04255: 23S ribosomal RNA [K01980]
